One subsystem of modelDecompSCT_new2 (opencobra/COBRA.papers), a genome-scale metabolic model of Homo sapiens: 20 reactions and 11 genes.

reaction | equation | compartment | EC | gene rule | PMID
Adenosine Deaminase | H2O + H+ + Adenosine -> Ammonium + Inosine | several | 3.5.4.4 | ADA | -
Purine-Nucleoside Phosphorylase (Inosine) | Orthophosphate + Inosine <-> Hypoxanthine + Alpha-D-Ribose 1-Phosphate | several | 2.4.2.1, 2.4.2.15 | PNP | -
Xanthine Oxidase | H2O + Oxygen + Hypoxanthine -> Hydrogen Peroxide + Xanthine | several | 1.17.3.2 | XDH | -
Xanthine Dehydrogenase, Peroxisomal | H2O + NAD+ + Xanthine -> H+ + NADH + Urate | several | 1.17.1.4 | XDH | -
RE2591C | Urate -> H+ + Urate Radical | several | - | - | -
RE2605C | L-Ascorbate + Urate Radical -> Urate + Monodehydroascorbate | several | - | - | -
Peroxidase | Hydrogen Peroxide + Urate <-> 2 H+ + Urea + Alloxan | several | - | TPO or PRDX6 | -
HMR 6607 | H2O + Urate Radical <-> Urate + Hydroxide Ion | several | - | - | -
Urate:Oxygen Oxidoreductase | H2O + Oxygen + Urate <-> Hydrogen Peroxide + 5-Hydroxyisourate | several | - | - | -
RE3352C | H2O + 5-Hydroxyisourate <-> CO2 + Allantoin | several | - | - | -
Xanthine Oxidase, Peroxisomal | H2O + Oxygen + Xanthine -> Hydrogen Peroxide + Urate | several | 1.17.3.2 | XDH | -
Purine-Nucleoside Phosphorylase (Deoxyinosine) | Orthophosphate + Deoxyinosine <-> 2-Deoxy-D-Ribose 1-Phosphate + Hypoxanthine | several | 2.4.2.1, 2.4.2.4 | PNP | -
Purine-Nucleoside Phosphorylase (Deoxyadenosine) | Orthophosphate + 2-Deoxyadenosine <-> 2-Deoxy-D-Ribose 1-Phosphate + Adenine | several | 2.4.2.1 | PNP | -
Purine-Nucleoside Phosphorylase (Deoxyguanosine) | Orthophosphate + Deoxyguanosine <-> 2-Deoxy-D-Ribose 1-Phosphate + Guanine | several | 2.4.2.1, 2.4.2.4 | PNP | -
Guanine Deaminase | H2O + H+ + Guanine -> Ammonium + Xanthine | several | 3.5.4.3 | GDA | -
Purine-Nucleoside Phosphorylase (Guanosine) | Orthophosphate + Guanosine <-> Guanine + Alpha-D-Ribose 1-Phosphate | several | 2.4.2.1, 2.4.2.15 | PNP | -
AMP:Pyrophosphate Phosphoribosyltransferase | AMP + Diphosphate <-> Adenine + 5-Phospho-Alpha-D-Ribose 1-Diphosphate | several | 2.4.2.7, 2.4.2.8 | HPRT1 and APRT | -
HMR_9797 | H2O + H+ + Adenine -> Ammonium + Hypoxanthine | several | - | - | -
Guanosine 5-Triphosphate Pyrophosphohydrolase | H2O + GTP -> H+ + Diphosphate + Guanosine-5'-Monophosphate | several | - | ITPA | -
NADH:Guanosine-5-Phosphate Oxidoreductase (Deaminating) | Ammonium + NADP+ + Inosine-5'-Monophosphate <-> 2 H+ + NADPH + Guanosine-5'-Monophosphate | several | - | GMPR2 or GMPR | -

Genes: ADA, GDA, XDH, HPRT1, APRT, ITPA, GMPR2, GMPR, TPO, PRDX6, PNP

Subsystem: Purine catabolism